One subsystem of Staphylococcus aureus subsp. aureus USA300_TCH1516_GCF_000017085.1.seed (wupeng1998/PEAR), a genome-scale metabolic model of Staphylococcus aureus subsp. aureus USA300: 15 reactions and 9 genes.
The model file names no subsystems; reactions are grouped by the subsystem or pathway that their identifiers have in BiGG, VMH, KEGG or MetaCyc, so a group may be only a fragment of its pathway.

reaction | equation | compartment | EC | gene rule | PMID
Nicotinamide ribonucleotide phosphohydrolase | H2O + Nicotinamide ribonucleotide => Phosphate + N-Ribosylnicotinamide | cytosol | 3.1.3.5 | WP_000645780.1 | -
N-Ribosylnicotinamide:orthophosphate ribosyltransferase | Phosphate + N-Ribosylnicotinamide <=> H+ + Nicotinamide + Ribose 1-phosphate | cytosol | 2.4.2.1 | WP_000160304.1 or WP_000843292.1 | -
Nicotinamide amidohydrolase | H2O + Nicotinamide => NH3 + Niacin | cytosol | 3.5.1.19, 3.5.1.4 | WP_000149686.1 | -
nicotinic acid mononucleotide pyrophosphorylase | H2O + ATP + PRPP + Niacin => ADP + Phosphate + PPi + H+ + Nicotinate ribonucleotide | cytosol | 2.4.2.11, 6.3.4.21 | WP_000284431.1 | -
Nicotinate D-ribonucleotide phosphohydrolase | H2O + Nicotinate ribonucleotide => Phosphate + Nicotinate D-ribonucleoside | cytosol | 3.1.3.5 | WP_000645780.1 | -
Nicotinate D-ribonucleoside:orthophosphate ribosyltransferase | Phosphate + Nicotinate D-ribonucleoside <=> H+ + Niacin + Ribose 1-phosphate | cytosol | 2.4.2.1 | WP_000160304.1 or WP_000843292.1 | -
Nicotinate D-ribonucleotide:diphosphate phosphoribosyltransferase | PPi + Nicotinate ribonucleotide <=> PRPP + Niacin | cytosol | 2.4.2.11 | WP_000284431.1 | -
Nicotinate-nucleotide:pyrophosphate phosphoribosyltransferase (carboxylating) | H+ + PRPP + Quinolinate => CO2 + PPi + Nicotinate ribonucleotide | cytosol | 2.4.2.19 | - | -
Nicotinamide-D-ribonucleotide amidohydrolase | H2O + Nicotinamide ribonucleotide <=> NH3 + Nicotinate ribonucleotide | cytosol | 3.5.1.42 | WP_000020361.1 | -
ATP:nicotinamide-nucleotide adenylyltransferase | ATP + Nicotinate ribonucleotide <=> PPi + Deamido-NAD | cytosol | 2.7.7.1, 2.7.7.18 | WP_000725162.1 | -
deamido-NAD+:ammonia ligase (AMP-forming) | ATP + NH3 + Deamido-NAD => NAD + PPi + AMP + 2 H+ | cytosol | 6.3.1.5, 6.3.5.1 | WP_000040873.1 | -
ATP:nicotinamide-nucleotide adenylyltransferase | ATP + Nicotinamide ribonucleotide => NAD + PPi | cytosol | 2.7.7.1, 2.7.7.18 | WP_000725162.1 | -
ATP:NAD+ 2'-phosphotransferase | ATP + NAD => NADP + ADP + H+ | cytosol | 2.7.1.23 | WP_001270834.1 | -
L-aspartate:oxygen oxidoreductase | O2 + L-Aspartate => H2O2 + H+ + Iminoaspartate | cytosol | 1.4.3.16 | - | -
glycerone phosphate:iminosuccinate alkyltransferase (cyclizing) | Iminoaspartate + Glycerone-phosphate => 2 H2O + Phosphate + Quinolinate | cytosol | 2.5.1.72 | - | -

Subsystem: Nicotinate and nicotinamide metabolism